One subsystem of 158787.0 (lanl/friendlyNets), a genome-scale metabolic model of Bifidobacterium scardovii: 10 reactions and 19 genes.
The model file names no subsystems; reactions are grouped by the subsystem or pathway that their identifiers have in BiGG, VMH, KEGG or MetaCyc, so a group may be only a fragment of its pathway.

1. Maltodextrin glucosidase (maltotriose), EC 2.4.1.8, 3.2.1.20
   H2O + Amylotriose <-> D-Glucose + Maltose  (cytosol)
   Genes: KFI90120.1

2. Amylomaltase (maltotetraose), EC 2.4.1.25, 2.4.1.8, 3.2.1.20
   Maltose + Maltotetraose <-> D-Glucose + Maltopentaose  (cytosol)
   Genes: KFI90118.1 or KFI95833.1

3. Maltose:phosphate 1-beta-D-glucosyltransferase, EC 2.4.1.8
   Phosphate + Maltose <-> beta-D-Glucose 1-phosphate + D-Glucose  (cytosol)
   Genes: KFI93726.1

4. Amylomaltase (maltopentaose), EC 2.4.1.25, 2.4.1.8, 3.2.1.20
   Maltose + Maltopentaose <-> Maltohexaose + D-Glucose  (cytosol)
   Genes: KFI90118.1 or KFI95833.1

5. Amylomaltase (maltotriose), EC 2.4.1.25, 2.4.1.8, 3.2.1.20
   Maltose + Amylotriose <-> D-Glucose + Maltotetraose  (cytosol)
   Genes: KFI90118.1 or KFI95833.1

6. maltose glucohydrolase, EC 3.2.1.20
   H2O + Maltose -> 2 D-Glucose  (cytosol)
   Genes: KFI90134.1 or KFI90126.1 or KFI90120.1

7. Maltose alpha-D-glucosylmutase, EC 5.4.99.16
   Maltose <-> TRHL  (cytosol)
   Genes: KFI90112.1

8. cellobiose glucohydrolase, EC 3.2.1.21, 3.2.1.74
   CELB + H2O -> 2 D-Glucose  (cytosol)
   Genes: KFI94728.1 or KFI90717.1 or KFI90072.1 or KFI91339.1 or KFI94733.1 or KFI90725.1 or KFI93639.1 or KFI90724.1 or KFI90720.1 or KFI94491.1

9. sucrose:phosphate alpha-D-glucosyltransferase, EC 2.4.1.7
   Phosphate + Sucrose <-> D-Fructose + Glucose-1-phosphate  (cytosol)
   Genes: KFI93648.1

10. ATP:alpha-D-glucose-1-phosphate adenylyltransferase, EC 2.7.7.27
   ATP + Glucose-1-phosphate -> ADPglucose + PPi  (cytosol)
   Genes: KFI94384.1

Genes: KFI90134.1, KFI90126.1, KFI90120.1, KFI90118.1, KFI95833.1, KFI90112.1, KFI94384.1, KFI93726.1, KFI94728.1, KFI90717.1, KFI90072.1, KFI91339.1, KFI94733.1, KFI90725.1, KFI93639.1, KFI90724.1, KFI90720.1, KFI94491.1, KFI93648.1

Subsystem: Starch and sucrose metabolism